Cardiolipin Biosynthesis CL(i-13:0/18:2(9Z,11Z)/i-19:0/a-25:0) (SMP0055177, PW056085)

Organism: Homo sapiens
Category: Disease

Description:
Cardiolipin (CL) is an important component of the inner mitochondrial membrane where it constitutes about 20% of the total lipid composition. It is essential for the optimal function of numerous enzymes that are involved in mitochondrial energy metabolism. (Wikipedia) Cardiolipin biosynthesis occurs mainly in the mitochondria, but there also exists an alternative synthesis route for CDP-diacylglycerol that takes place in the endoplasmic reticulum. This second route may supplement this pathway. All membrane-localized enzymes are coloured dark green in the image. First, dihydroxyacetone phosphate (or glycerone phosphate) from glycolysis is used by the cytosolic enzyme glycerol-3-phosphate dehydrogenase [NAD(+)] to synthesize sn-glycerol 3-phosphate. Second, the mitochondrial outer membrane enzyme glycerol-3-phosphate acyltransferase esterifies an acyl-group to the sn-1 position of sn-glycerol 3-phosphate to form 1-acyl-sn-glycerol 3-phosphate (lysophosphatidic acid or LPA). Third, the enzyme 1-acyl-sn-glycerol-3-phosphate acyltransferase converts LPA into phosphatidic acid (PA or 1,2-diacyl-sn-glycerol 3-phosphate) by esterifying an acyl-group to the sn-2 position of the glycerol backbone. PA is then transferred to the inner mitochondrial membrane to continue cardiolipin synthesis. Fourth, magnesium-dependent phosphatidate cytidylyltransferase catalyzes the conversion of PA into CDP-diacylglycerol. Fifth, CDP-diacylglycerol--glycerol-3-phosphate 3-phosphatidyltransferase synthesizes phosphatidylglycerophosphate (PGP). Sixth, phosphatidylglycerophosphatase and protein-tyrosine phosphatase dephosphorylates PGP to form phosphatidylglycerol (PG). Last, cardiolipin synthase catalyzes the synthesis of cardiolipin by transferring a phosphatidyl group from a second CDP-diacylglycerol to PG. It requires a divalent metal cation cofactor. Newly synthesized cardiolipins undergo remodeling, a process carried out by the enzyme tafazzin. A mutated tafazzin gene disrupts this post-synthetic remodeling and causes Barth syndrome (BTHS), an X-linked human disease (PMID: 16973164). BTHS patients seem to lack acyl specificity and consequently, many potential cardiolipin species can exist (PMID: 16226238).

Reactions and transport:
1. NADH + Dihydroxyacetone phosphate + Hydrogen Ion => NAD + Glycerol 3-phosphate; catalysed by Glycerol-3-phosphate dehydrogenase [NAD(+)], cytoplasmic (GPD1)
2. Isotridecanoyl-CoA + Glycerol 3-phosphate => Coenzyme A + LPA(i-13:0/0:0); catalysed by Glycerol-3-phosphate acyltransferase 1, mitochondrial (GPAM)
3. LPA(i-13:0/0:0) + (9Z,11Z)-Octadecadienoyl-CoA => PA(i-13:0/18:2(9Z,11Z)) + Coenzyme A; catalysed by 1-acyl-sn-glycerol-3-phosphate acyltransferase epsilon (AGPAT5)
4. PA(i-13:0/18:2(9Z,11Z)) + Cytidine triphosphate => CDP-DG(i-13:0/18:2(9Z,11Z)) + Pyrophosphate; catalysed by Phosphatidate cytidylyltransferase 2 (CDS2); EC 2.7.7.41
5. CDP-DG(i-13:0/18:2(9Z,11Z)) + Glycerol 3-phosphate => Cytidine monophosphate + PGP(i-13:0/18:2(9Z,11Z)); catalysed by CDP-diacylglycerol--glycerol-3-phosphate 3-phosphatidyltransferase, mitochondrial (PGS1); EC 2.7.8.5
6. Water + PGP(i-13:0/18:2(9Z,11Z)) => PG(i-13:0/18:2(9Z,11Z)) + Phosphate; catalysed by Phosphatidylglycerophosphatase and protein-tyrosine phosphatase 1 (PTPMT1)
7. PG(i-13:0/18:2(9Z,11Z)) + CDP-DG(i-19:0/a-25:0) => Cytidine monophosphate + CL(i-13:0/18:2(9Z,11Z)/i-19:0/a-25:0); catalysed by Cardiolipin synthase (CRLS1)

Linked pathways:
Glycolysis via Dihydroxyacetone phosphate

Proteins:
Phosphatidate cytidylyltransferase 2 (CDS2, O95674); Cardiolipin synthase (CRLS1, Q9UJA2); CDP-diacylglycerol--glycerol-3-phosphate 3-phosphatidyltransferase, mitochondrial (PGS1, Q32NB8); Glycerol-3-phosphate acyltransferase 1, mitochondrial (GPAM, Q9HCL2); Glycerol-3-phosphate dehydrogenase [NAD(+)], cytoplasmic (GPD1, P21695); Phosphatidylglycerophosphatase and protein-tyrosine phosphatase 1 (PTPMT1, Q8WUK0); 1-acyl-sn-glycerol-3-phosphate acyltransferase epsilon (AGPAT5, Q9NUQ2)

Metabolites:
(9Z,11Z)-Octadecadienoyl-CoA; CDP-DG(i-13:0/18:2(9Z,11Z)); CDP-DG(i-19:0/a-25:0); CL(i-13:0/18:2(9Z,11Z)/i-19:0/a-25:0); Coenzyme A; Cytidine monophosphate; Cytidine triphosphate; Dihydroxyacetone phosphate; Glycerol 3-phosphate; Hydrogen Ion; Isotridecanoyl-CoA; LPA(i-13:0/0:0); NAD; NADH; PA(i-13:0/18:2(9Z,11Z)); PG(i-13:0/18:2(9Z,11Z)); PGP(i-13:0/18:2(9Z,11Z)); Phosphate; Pyrophosphate; Water

References:
PMID 16678169, PMID 21173190, PMID 22409430, PMID 18238778, PMID 16460752, PMID 24549054, PMID 7772607, PMID 14702039, PMID 17974005